One subsystem of Pantoea.dispersa_12_model (LanCong07/maize), a genome-scale metabolic model of Pantoea dispersa: 3 reactions.
The model file names no subsystems; reactions are grouped by the subsystem or pathway that their identifiers have in BiGG, VMH, KEGG or MetaCyc, so a group may be only a fragment of its pathway.

reaction | equation | compartment | EC | gene rule | PMID
Aminopeptidase | Glycine-glycine-glutamine tripeptide + H2O → L-Glutamine + 2 Glycine | cytosol | - | - | -
Aminopeptidase | H2O + Serine-glutamine-glycine tripeptide → L-Glutamate + Glycine + L-Serine | cytosol | - | - | -
5-methyltetrahydropteroyltriglutamate methyltransferase | S-Adenosyl-L-homocysteine + H+ + 5 Methyltetrahydropteroyltri L glutamate C25H36N8O12 ⇌ S-Adenosyl-L-methionine + Tetrahydropteroyltri L glutamate C24H34N8O12 | cytosol | - | - | -

Subsystem: Amino Acid Metabolism